A KEGG organism pathway
Organism: Aminobacterium sp. MB27-C1 (Prokaryotes > Bacteria > Synergistota > Aminobacterium) (part 4 of 5)
The steps and any description are KEGG's general ones. This genome's genes are matched to them by orthology.

Further reactions
* Indoleglycerol phosphate <=> L-Tryptophan. L-Serine + Indoleglycerol phosphate <=> L-Tryptophan + D-Glyceraldehyde 3-phosphate + H2O (R02722, EC 4.2.1.20). Catalysed by tryptophan synthase beta chain: trpB.
* (2R)-O-Phospho-3-sulfolactate <=> (2R)-3-Sulfolactate. (2R)-O-Phospho-3-sulfolactate + H2O <=> (2R)-3-Sulfolactate + Orthophosphate (R05789, EC 3.1.3.71). Catalysed by 2-phosphosulfolactate phosphatase: RBH88_03805.
* (2R)-3-Sulfolactate <=> 3-Sulfopyruvate. (2R)-3-Sulfolactate + NAD+ <=> 3-Sulfopyruvate + NADH + H+ (R07136, EC 1.1.1.337). Catalysed by L-2-hydroxycarboxylate dehydrogenase (NAD+): RBH88_01185, RBH88_03665.
* D-Glyceraldehyde <=> D-Glycerate. D-Glyceraldehyde + H2O + Oxidized ferredoxin <=> D-Glycerate + H+ + Reduced ferredoxin (R08571, EC 1.2.7.5). Catalysed by aldehyde:ferredoxin oxidoreductase: RBH88_02955, RBH88_07920, RBH88_10010, RBH88_11335.
* L-Tyrosine <=> 3-(4-Hydroxyphenyl)pyruvate. L-Tyrosine + 2-Oxoglutarate <=> 3-(4-Hydroxyphenyl)pyruvate + L-Glutamate (R00734, EC 2.6.1.1, 2.6.1.9). Catalysed by aspartate aminotransferase: RBH88_04455, RBH88_07840, RBH88_08740; histidinol-phosphate aminotransferase: RBH88_04950, RBH88_05675.
* D-Altronate <=> 2-Dehydro-3-deoxy-D-gluconate. D-Altronate <=> 2-Dehydro-3-deoxy-D-gluconate + H2O (R01540, EC 4.2.1.7). Catalysed by altronate hydrolase: RBH88_01040; altronate dehydratase small subunit: RBH88_01145, RBH88_04035; altronate dehydratase large subunit: RBH88_01150, RBH88_04040.
* L-Serine <=> Pyruvate. L-Serine <=> Pyruvate + Ammonia (R00220, EC 4.3.1.17). Catalysed by L-serine dehydratase: sdaAA (RBH88_00540), sdaAA (RBH88_10485), sdaAB (RBH88_10490).
* Decaprenol phosphate + UDP-N-acetyl-D-glucosamine <=> GlcNAc-pyrophosphoryldecaprenol. UDP-N-acetyl-D-glucosamine + Decaprenol phosphate <=> UMP + GlcNAc-pyrophosphoryldecaprenol (R12075, EC 2.7.8.35). Catalysed by UDP-GlcNAc:undecaprenyl-phosphate/decaprenyl-phosphate GlcNAc-1-phosphate transferase: RBH88_05660.
* 1D-myo-Inositol 3-phosphate <=> myo-Inositol. 1D-myo-Inositol 3-phosphate + H2O <=> myo-Inositol + Orthophosphate (R01187, EC 3.1.3.25). Catalysed by myo-inositol-1(or 4)-monophosphatase: RBH88_10770.
* 1-Acyl-sn-glycerol 3-phosphate <=> Phosphatidate. Phosphatidate + CoA <=> 1-Acyl-sn-glycerol 3-phosphate + Acyl-CoA (R02241, EC 2.3.1.51). Catalysed by 1-acyl-sn-glycerol-3-phosphate acyltransferase: RBH88_04685.
* dTDP-4-dehydro-beta-L-rhamnose <=> dTDP-L-rhamnose. dTDP-L-rhamnose + NADP+ <=> dTDP-4-dehydro-beta-L-rhamnose + NADPH + H+ (R02777, EC 1.1.1.133). Catalysed by dTDP-4-dehydrorhamnose reductase: rfbD (RBH88_00375).
* (S)-1-Pyrroline-5-carboxylate <=> L-Proline. L-Proline + NAD+ <=> (S)-1-Pyrroline-5-carboxylate + NADH + H+ (R01248, EC 1.5.1.2). Catalysed by pyrroline-5-carboxylate reductase: RBH88_00595, proC.
* Phenylpyruvate <=> L-Phenylalanine. L-Phenylalanine + 2-Oxoglutarate <=> Phenylpyruvate + L-Glutamate (R00694, EC 2.6.1.1, 2.6.1.9). Catalysed by aspartate aminotransferase: RBH88_04455, RBH88_07840, RBH88_08740; histidinol-phosphate aminotransferase: RBH88_04950, RBH88_05675.
* 4-Aminobutanoate <=> Succinate semialdehyde. 4-Aminobutanoate + 2-Oxoglutarate <=> Succinate semialdehyde + L-Glutamate (R01648, EC 2.6.1.19). Catalysed by 4-aminobutyrate aminotransferase: RBH88_00915, RBH88_01095.
* L-Ornithine <=> D-Ornithine (R00672, EC 5.1.1.10, 5.1.1.12). Catalysed by ornithine racemase: RBH88_06495; amino-acid racemase: RBH88_07880.
* L-Ornithine <=> Putrescine. L-Ornithine <=> Putrescine + CO2 (R00670, EC 4.1.1.17). Catalysed by ornithine decarboxylase: RBH88_08885.
* UDP-N-acetyl-alpha-D-glucosamine <=> UDP-N-acetyl-D-mannosamine (R00420, EC 5.1.3.14). Catalysed by UDP-N-acetylglucosamine 2-epimerase (non-hydrolysing): wecB, wecB (RBH88_05665).
* Hexadecanoic acid <=> Palmitoyl-CoA. ATP + Hexadecanoic acid + CoA <=> AMP + Palmitoyl-CoA + Diphosphate (R01280, EC 6.2.1.3). Catalysed by long-chain-fatty-acid---CoA ligase: RBH88_00305, RBH88_01545, RBH88_08695.
* Ubiquinone + NADH + H+ => Ubiquinol + NAD+. Ubiquinone + NADH + H+ + 4 H+ <=> Ubiquinol + NAD+ + 4 H+ (R11945, EC 7.1.1.2). Catalysed by NADH-quinone oxidoreductase subunit E: nuoE (RBH88_01830), nuoE (RBH88_02975); NADH-quinone oxidoreductase subunit F: RBH88_01840, RBH88_02970.
* D-Ribose 5-phosphate <=> 5-Phospho-alpha-D-ribose 1-diphosphate. ATP + D-Ribose 5-phosphate <=> AMP + 5-Phospho-alpha-D-ribose 1-diphosphate (R01049, EC 2.7.6.1). Catalysed by ribose-phosphate pyrophosphokinase: RBH88_06440.
* 2-Oxoadipate <=> Glutaryl-CoA. 2-Oxoadipate + CoA + NAD+ <=> Glutaryl-CoA + CO2 + NADH + H+ (R01933, EC 1.2.1.-). Catalysed by dihydrolipoyl dehydrogenase: lpdA, RBH88_01685.
* Malonyl-[acyl-carrier protein] + Hexadecanoyl-[acp] <=> 3-Oxostearoyl-[acp]. Hexadecanoyl-[acp] + Malonyl-[acyl-carrier protein] <=> 3-Oxostearoyl-[acp] + Acyl-carrier protein + CO2 (R07762, EC 2.3.1.179). Catalysed by 3-oxoacyl-[acyl-carrier-protein] synthase II: fabF.
* 3-Oxostearoyl-[acp] <=> (3R)-3-Hydroxyoctadecanoyl-[acyl-carrier protein]. 3-Oxostearoyl-[acp] + NADPH + H+ <=> (3R)-3-Hydroxyoctadecanoyl-[acyl-carrier protein] + NADP+ (R07763, EC 1.1.1.100). Catalysed by 3-oxoacyl-[acyl-carrier protein] reductase: fabG, RBH88_11210, RBH88_11305.
* (3R)-3-Hydroxyoctadecanoyl-[acyl-carrier protein] <=> (2E)-Octadecenoyl-[acp]. (3R)-3-Hydroxyoctadecanoyl-[acyl-carrier protein] <=> (2E)-Octadecenoyl-[acp] + H2O (R07764, EC 2.3.1.-, 4.2.1.-). Catalysed by 3-hydroxyacyl-[acyl-carrier-protein] dehydratase: fabZ.
* (2E)-Octadecenoyl-[acp] <=> Octadecanoyl-[acyl-carrier protein]. (2E)-Octadecenoyl-[acp] + NADH + H+ <=> Octadecanoyl-[acyl-carrier protein] + NAD+ (R07765, EC 1.3.1.9). Catalysed by enoyl-[acyl-carrier protein] reductase II: fabK.
* Octanoic acid <=> [Lipoyl-carrier protein E2]-N6-octanoyl-L-lysine. ATP + Octanoic acid + Lipoyl-carrier protein E2 <=> [Lipoyl-carrier protein E2]-N6-octanoyl-L-lysine + AMP + Diphosphate (R12429, EC 6.3.1.20). Catalysed by lipoate---protein ligase: RBH88_01710, RBH88_01730.
* Retinol <=> Retinal. Retinol + NAD+ <=> Retinal + NADH + H+ (R02124, EC 1.1.1.1). Catalysed by alcohol dehydrogenase: RBH88_01535.
* CoA <=> Acyl-carrier protein. CoA + Apo-[acyl-carrier protein] <=> Adenosine 3',5'-bisphosphate + Acyl-carrier protein (R01625, EC 2.7.8.7). Catalysed by holo-[acyl-carrier protein] synthase: acpS (RBH88_06200).
* Pantetheine 4'-phosphate <=> Dephospho-CoA. Dephospho-CoA + H2O <=> Pantetheine 4'-phosphate + AMP (R03036, EC 3.6.1.9). Catalysed by nucleoside triphosphate diphosphatase: mazG (RBH88_06420).
* Butanoyl-CoA <=> Acetoacetyl-CoA. Butanoyl-CoA + Acetoacetate <=> Butanoic acid + Acetoacetyl-CoA (R01365, EC 2.8.3.9). Catalysed by acetate CoA/acetoacetate CoA-transferase alpha subunit: RBH88_04230; acetate CoA/acetoacetate CoA-transferase beta subunit: RBH88_04235.
* Acetoacetyl-CoA <=> Acetoacetate. Acetoacetyl-CoA + Acetate <=> Acetoacetate + Acetyl-CoA (R01359, EC 2.8.3.8). Catalysed by acetate CoA/acetoacetate CoA-transferase alpha subunit: RBH88_04230; acetate CoA/acetoacetate CoA-transferase beta subunit: RBH88_04235.
* 3-Oxopropanoate <=> beta-Alanine. beta-Alanine + 2-Oxoglutarate <=> 3-Oxopropanoate + L-Glutamate (R00908, EC 2.6.1.19). Catalysed by 4-aminobutyrate aminotransferase: RBH88_00915, RBH88_01095.
* L-Glutamate <=> L-Glutamine. L-Glutamine + H2O <=> L-Glutamate + Ammonia (R00256, EC 3.5.1.2, 6.3.5.5). Catalysed by glutaminase: glsA (RBH88_08105); carbamoyl-phosphate synthase large subunit: carB; phosphoribosylformylglycinamidine synthase subunit PurQ / glutaminase: purQ.
* 2-Oxoglutaramate <=> 2-Oxoglutarate. 2-Oxoglutaramate + H2O <=> 2-Oxoglutarate + Ammonia (R00269, EC 3.5.1.3). Catalysed by omega-amidase: RBH88_03450, RBH88_08250, RBH88_08335.
* 2-Oxoglutarate <=> L-Glutamate. 2 L-Glutamate + NADP+ <=> L-Glutamine + 2-Oxoglutarate + NADPH + H+ (R00114, EC 1.4.1.13). Catalysed by glutamate synthase (NADPH) small chain: gltA.
* 2-Oxoglutarate <=> L-Glutamate. L-Glutamate + NAD+ + H2O <=> 2-Oxoglutarate + Ammonia + NADH + H+ (R00243, EC 1.4.1.3). Catalysed by glutamate dehydrogenase (NAD(P)+): RBH88_08715.
* (4R)-4-Hydroxy-2-oxoglutarate <=> L-erythro-4-Hydroxyglutamate. L-erythro-4-Hydroxyglutamate + 2-Oxoglutarate <=> (4R)-4-Hydroxy-2-oxoglutarate + L-Glutamate (R05052, EC 2.6.1.1). Catalysed by aspartate aminotransferase: RBH88_04455, RBH88_07840, RBH88_08740.
* Glycine <=> L-2-Amino-3-oxobutanoic acid. Acetyl-CoA + Glycine <=> CoA + L-2-Amino-3-oxobutanoic acid (R00371, EC 2.3.1.29). Catalysed by glycine C-acetyltransferase: RBH88_00340.
* Glycine <=> L-Threonine. L-Threonine <=> Glycine + Acetaldehyde (R00751, EC 4.1.2.48). Catalysed by threonine aldolase: ltaE (RBH88_09325).
* Ammonia <=> Hydroxylamine. Ammonia + NAD+ + H2O <=> Hydroxylamine + NADH + H+ (R00143, EC 1.7.99.1). Catalysed by hydroxylamine reductase: hcp (RBH88_11075).
* Ammonia <=> Carbamoyl phosphate. ATP + Ammonia + HCO3- <=> ADP + Carbamoyl phosphate + H2O (R00150, EC 2.7.2.2). Catalysed by carbamate kinase: arcC (RBH88_09815).
* alpha-Aminopropiononitrile <=> Alanine. alpha-Aminopropiononitrile + 2 H2O <=> Alanine + Ammonia (R03542, EC 3.5.5.1). Catalysed by nitrilase: RBH88_07375.
* gamma-Amino-gamma-cyanobutanoate <=> Glutamate. gamma-Amino-gamma-cyanobutanoate + 2 H2O <=> Glutamate + Ammonia (R01887, EC 3.5.5.1). Catalysed by nitrilase: RBH88_07375.
* L-Aspartate <=> D-Aspartate (R00491, EC 5.1.1.13). Catalysed by aspartate racemase: RBH88_00945.
* Acetate <=> Acetyl-CoA. ATP + Acetate + CoA <=> ADP + Acetyl-CoA + Orthophosphate (R00229, EC 6.2.1.13). Catalysed by acetate---CoA ligase (ADP-forming): RBH88_07530.
* (S)-Lactate <=> (R)-Lactate (R01450, EC 5.1.2.1). Catalysed by lactate racemase: larA (RBH88_04120), RBH88_09755.
* Pyruvate <=> L-Cysteine. L-Cysteine + H2O <=> Hydrogen sulfide + Pyruvate + Ammonia (R00782, EC 4.4.1.13). Catalysed by cysteine-S-conjugate beta-lyase: RBH88_03485, RBH88_10245.
* L-Cystine <=> Thiocysteine. L-Cystine + H2O <=> Pyruvate + Ammonia + Thiocysteine (R02408, EC 4.4.1.13). Catalysed by cysteine-S-conjugate beta-lyase: RBH88_03485, RBH88_10245.
* L-Cysteate <=> 3-Sulfopyruvate. L-Cysteate + 2-Oxoglutarate <=> 3-Sulfopyruvate + L-Glutamate (R02433, EC 2.6.1.1). Catalysed by aspartate aminotransferase: RBH88_04455, RBH88_07840, RBH88_08740.
* D-Alanine <=> D-Alanyl-D-alanine. ATP + 2 D-Alanine <=> ADP + Orthophosphate + D-Alanyl-D-alanine (R01150, EC 6.3.2.4). Catalysed by D-alanine-D-alanine ligase: RBH88_02495, RBH88_09920, RBH88_09925.
* L-Cysteine <=> D-Cysteine (R00903, EC 5.1.1.10). Catalysed by amino-acid racemase: RBH88_07880.
* 3-Sulfinylpyruvate <=> 3-Sulfino-L-alanine. 3-Sulfino-L-alanine + 2-Oxoglutarate <=> 3-Sulfinylpyruvate + L-Glutamate (R02619, EC 2.6.1.1). Catalysed by aspartate aminotransferase: RBH88_04455, RBH88_07840, RBH88_08740.
* L-Cysteine + [Enzyme]-cysteine <=> [Enzyme]-S-sulfanylcysteine. [Enzyme]-cysteine + L-Cysteine <=> [Enzyme]-S-sulfanylcysteine + L-Alanine (R07460, EC 2.8.1.7). Catalysed by cysteine desulfurase: nifS (RBH88_10030).
* Mercaptopyruvate <=> L-Cysteine. L-Cysteine + 2-Oxoglutarate <=> Mercaptopyruvate + Glutamate (R00896, EC 2.6.1.1). Catalysed by aspartate aminotransferase: RBH88_04455, RBH88_07840, RBH88_08740.
* Phosphoenolpyruvate <=> Pyruvate. Nucleoside triphosphate + Pyruvate <=> NDP + Phosphoenolpyruvate (R02320, EC 2.7.1.40). Catalysed by pyruvate kinase: pyk.
* Oxaloacetate <=> Pyruvate. Oxaloacetate + 2 Sodium cation <=> Pyruvate + CO2 + 2 Sodium cation (R12212, EC 7.2.4.2). Catalysed by carboxybiotin decarboxylase: RBH88_01880, RBH88_05650, RBH88_09455.
* Glyoxylate <=> Glycolate. Glycolate + NAD+ <=> Glyoxylate + NADH + H+ (R00717, EC 1.1.1.26). Catalysed by glyoxylate reductase: RBH88_04450.
* 2-Oxoglutarate <=> Succinyl-CoA. 2-Oxoglutarate + CoA + NAD+ <=> Succinyl-CoA + CO2 + NADH + H+ (R08549, EC 1.2.1.105). Catalysed by dihydrolipoyl dehydrogenase: lpdA, RBH88_01685.
* D-Glutamate <=> D-Glutamine. D-Glutamine + H2O <=> D-Glutamate + Ammonia (R01579, EC 3.5.1.2). Catalysed by glutaminase: glsA; phosphoribosylformylglycinamidine synthase subunit PurQ / glutaminase: purQ.
* L-Glutamine <=> D-Glutamine (R00579, EC 5.1.1.10). Catalysed by amino-acid racemase: RBH88_07880.
* 5'-Methylthioadenosine <=> 5'-S-Methyl-5'-thioinosine. 5'-Methylthioadenosine + H2O <=> 5'-S-Methyl-5'-thioinosine + Ammonia (R09660, EC 3.5.4.31). Catalysed by 5-methylthioadenosine/S-adenosylhomocysteine deaminase: RBH88_05000, RBH88_08180.
* (S)-3-Hydroxyisobutyrate <=> (S)-Methylmalonate semialdehyde. (S)-3-Hydroxyisobutyrate + NAD+ <=> (S)-Methylmalonate semialdehyde + NADH + H+ (R05066, EC 1.1.1.31). Catalysed by 3-hydroxyisobutyrate dehydrogenase: RBH88_10835.
* 2-Phenylacetamide <=> Phenylacetic acid. 2-Phenylacetamide + H2O <=> Phenylacetic acid + Ammonia (R02540, EC 3.5.1.4). Catalysed by amidase: RBH88_00980.
* Itaconate <=> Itaconyl-CoA. ATP + Itaconate + CoA <=> ADP + Orthophosphate + Itaconyl-CoA (R02404, EC 6.2.1.5). Catalysed by succinyl-CoA synthetase alpha subunit: sucD; succinyl-CoA synthetase beta subunit: RBH88_07855.
* GTP <=> GMP. GTP + H2O <=> GMP + Diphosphate (R00426, EC 3.6.1.9). Catalysed by nucleoside triphosphate diphosphatase: mazG.
* GTP <=> Guanosine 3'-diphosphate 5'-triphosphate. ATP + GTP <=> AMP + Guanosine 3'-diphosphate 5'-triphosphate (R00429, EC 2.7.6.5). Catalysed by GTP diphosphokinase / guanosine-3',5'-bis(diphosphate) 3'-diphosphatase: RBH88_07305.
* Guanosine 3'-diphosphate 5'-triphosphate <=> Guanosine 3',5'-bis(diphosphate). Guanosine 3'-diphosphate 5'-triphosphate + H2O <=> Guanosine 3',5'-bis(diphosphate) + Orthophosphate (R03409, EC 3.6.1.11, 3.6.1.40). Catalysed by exopolyphosphatase / guanosine-5'-triphosphate,3'-diphosphate pyrophosphatase: RBH88_09400.
* Guanosine 3',5'-bis(diphosphate) <=> GDP. Guanosine 3',5'-bis(diphosphate) + H2O <=> GDP + Diphosphate (R00336, EC 3.1.7.2). Catalysed by GTP diphosphokinase / guanosine-3',5'-bis(diphosphate) 3'-diphosphatase: RBH88_07305.
* GDP <=> GTP. GTP + Pyruvate <=> GDP + Phosphoenolpyruvate (R00430, EC 2.7.1.40). Catalysed by pyruvate kinase: pyk.
* Guanine <=> GMP. GMP + Diphosphate <=> Guanine + 5-Phospho-alpha-D-ribose 1-diphosphate (R01229, EC 2.4.2.22, 2.4.2.8). Catalysed by hypoxanthine phosphoribosyltransferase: hpt (RBH88_06240); xanthine phosphoribosyltransferase: gpt (RBH88_09630).
* Xanthine <=> Xanthosine 5'-phosphate. Xanthosine 5'-phosphate + Diphosphate <=> Xanthine + 5-Phospho-alpha-D-ribose 1-diphosphate (R02142, EC 2.4.2.22, 2.4.2.8). Catalysed by hypoxanthine phosphoribosyltransferase: hpt; xanthine phosphoribosyltransferase: gpt.
* Xanthosine 5'-phosphate <=> Xanthosine. Xanthosine 5'-phosphate + H2O <=> Xanthosine + Orthophosphate (R02719, EC 3.1.3.5). Catalysed by 5'/3'-nucleotidase: surE; 5'-nucleotidase / UDP-sugar diphosphatase: RBH88_01760.
* Xanthosine <=> Xanthine. Xanthosine + Orthophosphate <=> Xanthine + alpha-D-Ribose 1-phosphate (R02297, EC 2.4.2.1). Catalysed by purine-nucleoside phosphorylase: RBH88_05085; purine/pyrimidine-nucleoside phosphorylase: RBH88_00610.
* dGTP <=> dGMP. dGTP + H2O <=> dGMP + Diphosphate (R01855, EC 3.6.1.-). Catalysed by XTP/dITP diphosphohydrolase: rdgB (RBH88_09300).
* Deoxyguanosine <=> dGMP. dGMP + H2O <=> Deoxyguanosine + Orthophosphate (R01968, EC 3.1.3.5). Catalysed by 5'/3'-nucleotidase: surE; 5'-nucleotidase / UDP-sugar diphosphatase: RBH88_01760.
* Deoxyguanosine <=> Guanine. Deoxyguanosine + Orthophosphate <=> Guanine + 2-Deoxy-D-ribose 1-phosphate (R01969, EC 2.4.2.1). Catalysed by purine-nucleoside phosphorylase: RBH88_05085.
* GTP <=> dGTP. GTP + Formate <=> dGTP + CO2 + H2O (R11633, EC 1.1.98.6). Catalysed by ribonucleoside-triphosphate reductase (formate): RBH88_01795.
* Tetrahydrofolate <=> Folinic acid. Folinic acid + L-Glutamate <=> Tetrahydrofolate + N-Formyl-L-glutamate (R03189, EC 2.1.2.5). Catalysed by glutamate formiminotransferase / 5-formyltetrahydrofolate cyclo-ligase: ftcD.
* Folinic acid <=> 5,10-Methenyltetrahydrofolate. ATP + Folinic acid + H+ <=> ADP + Orthophosphate + 5,10-Methenyltetrahydrofolate (R02301, EC 6.3.3.2). Catalysed by glutamate formiminotransferase / 5-formyltetrahydrofolate cyclo-ligase: ftcD.
* Tetrahydrofolate <=> 10-Formyltetrahydrofolate. L-Methionyl-tRNA + 10-Formyltetrahydrofolate <=> Tetrahydrofolate + N-Formylmethionyl-tRNA (R03940, EC 2.1.2.9). Catalysed by methionyl-tRNA formyltransferase: fmt (RBH88_05045).
* Tetrahydrofolate <=> 5,10-Methenyltetrahydrofolate. 5'-Phosphoribosylglycinamide + 5,10-Methenyltetrahydrofolate + H2O <=> 5'-Phosphoribosyl-N-formylglycinamide + Tetrahydrofolate (R04326, EC 2.1.2.2). Catalysed by phosphoribosylglycinamide formyltransferase 1: purN.
* Adenylyl sulfate <=> P1,P4-Bis(5'-adenosyl)tetraphosphate. Adenylyl sulfate + ATP <=> Sulfate + P1,P4-Bis(5'-adenosyl)tetraphosphate (R01618, EC 2.7.7.53). Catalysed by ATP adenylyltransferase: RBH88_11455.
* Adenosine <=> Adenine. Adenosine + Orthophosphate <=> Adenine + alpha-D-Ribose 1-phosphate (R01561, EC 2.4.2.1). Catalysed by purine-nucleoside phosphorylase: RBH88_05085; purine-nucleoside/S-methyl-5'-thioadenosine phosphorylase / adenosine deaminase: RBH88_05600; purine/pyrimidine-nucleoside phosphorylase: RBH88_00610.
* AMP <=> Adenine. AMP + Diphosphate <=> Adenine + 5-Phospho-alpha-D-ribose 1-diphosphate (R00190, EC 2.4.2.7). Catalysed by adenine phosphoribosyltransferase: RBH88_10600.
* P1,P4-Bis(5'-adenosyl)tetraphosphate <=> ADP. ADP + ATP <=> Orthophosphate + P1,P4-Bis(5'-adenosyl)tetraphosphate (R00126, EC 2.7.7.53). Catalysed by ATP adenylyltransferase: RBH88_11455.
* ATP <=> AMP. ATP + H2O <=> AMP + Diphosphate (R00087, EC 3.6.1.9). Catalysed by nucleoside triphosphate diphosphatase: mazG.
* dATP <=> dADP. dATP + Pyruvate <=> dADP + Phosphoenolpyruvate (R01138, EC 2.7.1.40). Catalysed by pyruvate kinase: pyk.
* dADP <=> dAMP. ATP + dAMP <=> ADP + dADP (R01547, EC 2.7.4.3). Catalysed by adenylate kinase: RBH88_07045.
* dAMP <=> Deoxyadenosine. dAMP + H2O <=> Deoxyadenosine + Orthophosphate (R02088, EC 3.1.3.5). Catalysed by 5'/3'-nucleotidase: surE; 5'-nucleotidase / UDP-sugar diphosphatase: RBH88_01760.
* Deoxyadenosine <=> Adenine. Deoxyadenosine + Orthophosphate <=> Adenine + 2-Deoxy-D-ribose 1-phosphate (R02557, EC 2.4.2.1). Catalysed by purine-nucleoside phosphorylase: RBH88_05085.
* ATP <=> dATP. ATP + Formate <=> dATP + CO2 + H2O (R11634, EC 1.1.98.6). Catalysed by ribonucleoside-triphosphate reductase (formate): RBH88_01795.
* Cob(I)yrinate a,c diamide <=> Adenosyl cobyrinate a,c diamide. Cob(I)yrinate a,c diamide + ATP <=> Adenosyl cobyrinate a,c diamide + Triphosphate (R05220, EC 2.5.1.17). Catalysed by cob(I)alamin adenosyltransferase: RBH88_08310; cob(I)alamin adenosyltransferase: RBH88_04920.
* 1-(5'-Phosphoribosyl)-5-amino-4-imidazolecarboxamide <=> 5-Amino-4-imidazolecarboxyamide. 1-(5'-Phosphoribosyl)-5-amino-4-imidazolecarboxamide + Diphosphate <=> 5-Amino-4-imidazolecarboxyamide + 5-Phospho-alpha-D-ribose 1-diphosphate (R04378, EC 2.4.2.7). Catalysed by adenine phosphoribosyltransferase: RBH88_10600.
* Hypoxanthine <=> Adenine. Adenine + H2O <=> Hypoxanthine + Ammonia (R01244, EC 3.5.4.2). Catalysed by adenine deaminase: ade (RBH88_06460).
* Hypoxanthine <=> Deoxyinosine. Deoxyinosine + Orthophosphate <=> Hypoxanthine + 2-Deoxy-D-ribose 1-phosphate (R02748, EC 2.4.2.1). Catalysed by purine-nucleoside phosphorylase: RBH88_05085.
* IMP <=> Hypoxanthine. IMP + Diphosphate <=> Hypoxanthine + 5-Phospho-alpha-D-ribose 1-diphosphate (R01132, EC 2.4.2.8). Catalysed by hypoxanthine phosphoribosyltransferase: hpt.
* Dimethylallyl diphosphate <=> tRNA containing 6-isopentenyladenosine. Dimethylallyl diphosphate + tRNA adenine <=> Diphosphate + tRNA containing 6-isopentenyladenosine (R01122, EC 2.5.1.75). Catalysed by tRNA dimethylallyltransferase: miaA (RBH88_05025).
* 2-Oxobutanoate <=> Propanoyl-CoA. 2 Oxidized ferredoxin + 2-Oxobutanoate + CoA <=> 2 Reduced ferredoxin + Propanoyl-CoA + CO2 + 2 H+ (R01199, EC 1.2.7.1). Catalysed by pyruvate ferredoxin oxidoreductase alpha subunit: porA; pyruvate ferredoxin oxidoreductase beta subunit: RBH88_08205; pyruvate ferredoxin oxidoreductase delta subunit: RBH88_08215; pyruvate ferredoxin oxidoreductase gamma subunit: RBH88_08220.
* D-Fructose 1-phosphate <=> Glycerone phosphate. D-Fructose 1-phosphate <=> Glycerone phosphate + D-Glyceraldehyde (R02568, EC 4.1.2.13). Catalysed by fructose-bisphosphate aldolase, class II: RBH88_07450; fructose-bisphosphate aldolase, class I: RBH88_10840.
* D-Fructose 1-phosphate <=> D-Fructose 1,6-bisphosphate. ATP + D-Fructose 1-phosphate <=> ADP + D-Fructose 1,6-bisphosphate (R13203, EC 2.7.1.56). Catalysed by 1-phosphofructokinase: RBH88_06545.
* beta-D-Glucose <=> beta-D-Glucose 6-phosphate. ATP + beta-D-Glucose <=> ADP + beta-D-Glucose 6-phosphate (R01600, EC 2.7.1.2). Catalysed by glucokinase: RBH88_08875.
* CTP <=> CMP. CTP + H2O <=> CMP + Diphosphate (R00515, EC 3.6.1.9, 3.6.1.-). Catalysed by nucleoside triphosphate diphosphatase: mazG; nucleoside triphosphate pyrophosphatase: RBH88_02520.
* CMP <=> Cytidine. CMP + H2O <=> Cytidine + Orthophosphate (R00511, EC 3.1.3.5). Catalysed by 5'/3'-nucleotidase: surE; 5'-nucleotidase / UDP-sugar diphosphatase: RBH88_01760.
* Cytidine <=> Uridine. Cytidine + H2O <=> Uridine + Ammonia (R01878, EC 3.5.4.5). Catalysed by cytidine deaminase: RBH88_06390.
* Cytidine <=> Cytosine. Cytidine + Orthophosphate <=> Cytosine + alpha-D-Ribose 1-phosphate (R02296, EC 2.4.2.2). Catalysed by pyrimidine-nucleoside phosphorylase: RBH88_05090; purine/pyrimidine-nucleoside phosphorylase: RBH88_00610.
* CMP <=> Cytidine. ATP + Cytidine <=> ADP + CMP (R00513, EC 2.7.1.48). Catalysed by uridine kinase: RBH88_08410.
* CMP <=> Cytidine. UTP + Cytidine <=> UDP + CMP (R00516). Catalysed by uridine kinase: RBH88_08410.
* CMP <=> Cytidine. GTP + Cytidine <=> GDP + CMP (R00517, EC 2.7.1.48). Catalysed by uridine kinase: RBH88_08410.
* CMP <=> Cytidine. dATP + Cytidine <=> dADP + CMP (R01548). Catalysed by uridine kinase: RBH88_08410.
* CMP <=> Cytidine. dGTP + Cytidine <=> dGDP + CMP (R02091). Catalysed by uridine kinase: RBH88_08410.
* CMP <=> Cytidine. dCTP + Cytidine <=> dCDP + CMP (R02371). Catalysed by uridine kinase: RBH88_08410.
* CMP <=> Cytidine. dUTP + Cytidine <=> dUDP + CMP (R02372). Catalysed by uridine kinase: RBH88_08410.
* CDP <=> CMP. ATP + CMP <=> ADP + CDP (R00512, EC 2.7.4.25). Catalysed by CMP/dCMP kinase: cmk (RBH88_04680).
* dUDP <=> dUMP. ATP + dUMP <=> ADP + dUDP (R02098, EC 2.7.4.9). Catalysed by dTMP kinase: tmk.
* dUMP <=> dCMP. dCMP + H2O <=> dUMP + Ammonia (R01663, EC 3.5.4.12). Catalysed by dCMP deaminase: RBH88_08505.
* dUTP <=> UTP. UTP + Formate <=> dUTP + CO2 + H2O (R11635, EC 1.1.98.6). Catalysed by ribonucleoside-triphosphate reductase (formate): RBH88_01795.
* CTP <=> dCTP. CTP + Formate <=> dCTP + CO2 + H2O (R11636, EC 1.1.98.6). Catalysed by ribonucleoside-triphosphate reductase (formate): RBH88_01795.
* L-Lysine <=> (3S)-3,6-Diaminohexanoate (R00461, EC 5.4.3.2). Catalysed by lysine 2,3-aminomutase: ablA (RBH88_09935).
* Glutaconyl-1-CoA <=> Crotonoyl-CoA. Glutaconyl-1-CoA <=> Crotonoyl-CoA + CO2 (R03028, EC 1.3.8.6, 7.2.4.5). Catalysed by carboxybiotin decarboxylase: RBH88_01880, RBH88_05650, RBH88_09455.
* L-Serine <=> D-Serine (R00589, EC 5.1.1.10). Catalysed by amino-acid racemase: RBH88_07880.
* D-Serine <=> Pyruvate. D-Serine <=> Pyruvate + Ammonia (R00221, EC 4.3.1.18). Catalysed by D-serine dehydratase: RBH88_08825.
* L-Serine <=> Dehydroalanine. L-Serine <=> Dehydroalanine + H2O (R00590, EC 4.3.1.17). Catalysed by L-serine dehydratase: sdaAA, sdaAB.
* L-Serine <=> 5,10-Methylenetetrahydromethanopterin. L-Serine + 5,6,7,8-Tetrahydromethanopterin <=> 5,10-Methylenetetrahydromethanopterin + Glycine + H2O (R09099, EC 2.1.2.1). Catalysed by glycine hydroxymethyltransferase: glyA.
* Hydroxyproline <=> L-1-Pyrroline-3-hydroxy-5-carboxylate. Hydroxyproline + NAD+ <=> L-1-Pyrroline-3-hydroxy-5-carboxylate + NADH + H+ (R03291, EC 1.5.1.2). Catalysed by pyrroline-5-carboxylate reductase: RBH88_00595, proC.
* Hydroxyproline <=> L-1-Pyrroline-3-hydroxy-5-carboxylate. Hydroxyproline + NADP+ <=> L-1-Pyrroline-3-hydroxy-5-carboxylate + NADPH + H+ (R03293, EC 1.5.1.2). Catalysed by pyrroline-5-carboxylate reductase: RBH88_00595, proC.
* alpha-D-Ribose 1-phosphate <=> D-Ribose 5-phosphate (R01057, EC 5.4.2.2). Catalysed by phosphomannomutase / phosphoglucomutase: RBH88_08435.
* UMP <=> UTP. UTP + H2O <=> UMP + Diphosphate (R00662, EC 3.6.1.9, 3.6.1.-). Catalysed by nucleoside triphosphate diphosphatase: mazG; nucleoside triphosphate pyrophosphatase: RBH88_02520.
* UMP <=> Uridine. UMP + H2O <=> Uridine + Orthophosphate (R00963, EC 3.1.3.5). Catalysed by 5'/3'-nucleotidase: surE; 5'-nucleotidase / UDP-sugar diphosphatase: RBH88_01760.
* UMP <=> Uracil. UMP + Diphosphate <=> Uracil + 5-Phospho-alpha-D-ribose 1-diphosphate (R00966, EC 2.4.2.9). Catalysed by uracil phosphoribosyltransferase: upp (RBH88_05655); pyrimidine operon attenuation protein / uracil phosphoribosyltransferase: pyrR (RBH88_01595), pyrR (RBH88_04840).
* UMP <=> Uridine. UTP + Uridine <=> UDP + UMP (R00967). Catalysed by uridine kinase: RBH88_08410.
* UMP <=> Uridine. GTP + Uridine <=> GDP + UMP (R00968, EC 2.7.1.48). Catalysed by uridine kinase: RBH88_08410.
* UMP <=> Uridine. ITP + Uridine <=> IDP + UMP (R00970). Catalysed by uridine kinase: RBH88_08410.
* UMP <=> Uridine. dGTP + Uridine <=> dGDP + UMP (R01880). Catalysed by uridine kinase: RBH88_08410.
* UMP <=> Uridine. dTTP + Uridine <=> dTDP + UMP (R02097). Catalysed by uridine kinase: RBH88_08410.
* UMP <=> Uridine. dCTP + Uridine <=> dCDP + UMP (R02327). Catalysed by uridine kinase: RBH88_08410.
* UMP <=> Uridine. dUTP + Uridine <=> dUDP + UMP (R02332). Catalysed by uridine kinase: RBH88_08410.
* Thiamin diphosphate <=> Thiamin triphosphate. Thiamin diphosphate + ADP <=> Thiamin triphosphate + AMP (R11319, EC 2.7.4.3). Catalysed by adenylate kinase: RBH88_07045.
* Inositol 1-phosphate <=> myo-Inositol. Inositol 1-phosphate + H2O <=> myo-Inositol + Orthophosphate (R01185, EC 3.1.3.25). Catalysed by myo-inositol-1(or 4)-monophosphatase: RBH88_10770.
* 5-Dehydro-L-gluconate <=> D-Tagaturonate (R11772, EC 5.1.-.-). Catalysed by 5-keto-L-gluconate epimerase: RBH88_01125.
* Menaquinone <=> Menaquinol. Menaquinone + H+ + NADH <=> Menaquinol + NAD+ (R02964, EC 1.6.5.2). Catalysed by NAD(P)H dehydrogenase (quinone): wrbA (RBH88_08115).
* meso-2,6-Diaminoheptanedioate <=> UDP-N-acetylmuramoyl-L-alanyl-gamma-D-glutamyl-meso-2,6-diaminopimelate. ATP + UDP-N-acetylmuramoyl-L-alanyl-D-glutamate + meso-2,6-Diaminoheptanedioate <=> ADP + Orthophosphate + UDP-N-acetylmuramoyl-L-alanyl-gamma-D-glutamyl-meso-2,6-diaminopimelate (R02788, EC 6.3.2.13). Catalysed by UDP-N-acetylmuramoyl-L-alanyl-D-glutamate--2,6-diaminopimelate ligase: RBH88_06010.
* UDP-N-acetylmuramoyl-L-alanyl-gamma-D-glutamyl-meso-2,6-diaminopimelate <=> UDP-N-acetylmuramoyl-L-alanyl-D-glutamyl-6-carboxy-L-lysyl-D-alanyl-D-alanine. ATP + UDP-N-acetylmuramoyl-L-alanyl-gamma-D-glutamyl-meso-2,6-diaminopimelate + D-Alanyl-D-alanine <=> ADP + Orthophosphate + UDP-N-acetylmuramoyl-L-alanyl-D-glutamyl-6-carboxy-L-lysyl-D-alanyl-D-alanine (R04617, EC 6.3.2.10). Catalysed by UDP-N-acetylmuramoyl-tripeptide--D-alanyl-D-alanine ligase: murF (RBH88_06005).
* UDP-N-acetylmuramoyl-L-alanyl-D-glutamyl-6-carboxy-L-lysyl-D-alanyl-D-alanine <=> Undecaprenyl-diphospho-N-acetylmuramoyl-L-alanyl-D-glutamyl-meso-2,6-diaminopimeloyl-D-alanyl-D-alanine. UDP-N-acetylmuramoyl-L-alanyl-D-glutamyl-6-carboxy-L-lysyl-D-alanyl-D-alanine + di-trans,poly-cis-Undecaprenyl phosphate <=> UMP + Undecaprenyl-diphospho-N-acetylmuramoyl-L-alanyl-D-glutamyl-meso-2,6-diaminopimeloyl-D-alanyl-D-alanine (R05630, EC 2.7.8.13). Catalysed by phospho-N-acetylmuramoyl-pentapeptide-transferase: mraY (RBH88_06000).
* Undecaprenyl-diphospho-N-acetylmuramoyl-L-alanyl-D-glutamyl-meso-2,6-diaminopimeloyl-D-alanyl-D-alanine <=> Undecaprenyl-diphospho-N-acetylmuramoyl-(N-acetylglucosamine)-L-alanyl-D-glutamyl-meso-2,6-diaminopimeloyl-D-alanyl-D-alanine. Undecaprenyl-diphospho-N-acetylmuramoyl-L-alanyl-D-glutamyl-meso-2,6-diaminopimeloyl-D-alanyl-D-alanine + UDP-N-acetyl-alpha-D-glucosamine <=> Undecaprenyl-diphospho-N-acetylmuramoyl-(N-acetylglucosamine)-L-alanyl-D-glutamyl-meso-2,6-diaminopimeloyl-D-alanyl-D-alanine + UDP (R05032, EC 2.4.1.227). Catalysed by UDP-N-acetylglucosamine--N-acetylmuramyl-(pentapeptide) pyrophosphoryl-undecaprenol N-acetylglucosamine transferase: RBH88_05985.

This pathway is Metabolic pathways - Aminobacterium sp. MB27-C1.
KEGG pathway amiz01100
